# Cardiolipin Biosynthesis CL(i-14:0/i-15:0/i-17:0/a-21:0)[rac] (PW599320)

Organism: Bos taurus
Category: Metabolic
Propagated by homology from PW450394

## Reactions among these elements
1. Dihydroxyacetone phosphate + NADH => Glycerol 3-phosphate + NAD; enzyme: Glycerol-3-phosphate dehydrogenase [NAD(+)], cytoplasmic (GPD1)
2. Isotetradecanoyl-CoA + Glycerol 3-phosphate => Coenzyme A + LysoPA(i-14:0/0:0); enzyme: Glycerol-3-phosphate acyltransferase
3. LysoPA(i-14:0/0:0) + Isopentadecanoyl-CoA => PA(i-14:0/i-15:0) + Coenzyme A; enzyme: 1-Acyl-sn-glycerol-3-phosphate acyltransferase epsilon
4. Cytidine triphosphate + PA(i-14:0/i-15:0) => Pyrophosphate + CDP-DG(i-14:0/i-15:0); enzyme: Phosphatidate cytidylyltransferase 2
5. CDP-DG(i-14:0/i-15:0) + Glycerol 3-phosphate => PGP(i-14:0/i-15:0) + Cytidine monophosphate; enzyme: CDP-diacylglycerol--glycerol-3-phosphate 3-phosphatidyltransferase, mitochondrial

## Proteins
Glycerol-3-phosphate dehydrogenase [NAD(+)], cytoplasmic (GPD1, Q5EA88); Glycerol-3-phosphate dehydrogenase [NAD(+)], cytoplasmic (GPD1, Q2HJE6); Phosphatidate cytidylyltransferase 2 (CDS2, A0JNC1); CDP-diacylglycerol--glycerol-3-phosphate 3-phosphatidyltransferase, mitochondrial (PGS1, Q2KJ28); Glycerol-3-phosphate acyltransferase; 1-Acyl-sn-glycerol-3-phosphate acyltransferase epsilon; Phosphatidylglycerophosphatase and protein-tyrosine phosphatase 1; Cardiolipin synthase

## Genes in the diagram
GPAM, AGPAT4, PTPMT1, CRLS1

## Metabolites
CDP-DG(i-14:0/i-15:0); CDP-DG(i-17:0/a-21:0); Coenzyme A; Cytidine monophosphate; Cytidine triphosphate; Dihydroxyacetone phosphate; Glycerol 3-phosphate; Hydrogen Ion; Isopentadecanoyl-CoA; Isotetradecanoyl-CoA; LysoPA(i-14:0/0:0); NAD; NADH; PA(i-14:0/i-15:0); PG(16:0/16:0); PGP(i-14:0/i-15:0); Phosphate; Pyrophosphate; Water

## Summary
Cardiolipin (CL) is an important component of the inner mitochondrial membrane where it constitutes about 20% of the total lipid composition. It is essential for the optimal function of numerous enzymes that are involved in mitochondrial energy metabolism (Wikipedia). Cardiolipin biosynthesis occurs mainly in the mitochondria, but there also exists an alternative synthesis route for CDP-diacylglycerol that takes place in the endoplasmic reticulum. This second route may supplement this pathway. All membrane-localized enzymes are coloured dark green in the image. First, dihydroxyacetone phosphate (or glycerone phosphate) from glycolysis is used by the cytosolic enzyme glycerol-3-phosphate dehydrogenase [NAD(+)] to synthesize sn-glycerol 3-phosphate. Second, the mitochondrial outer membrane enzyme glycerol-3-phosphate acyltransferase esterifies an acyl-group to the sn-1 position of sn-glycerol 3-phosphate to form 1-acyl-sn-glycerol 3-phosphate (lysophosphatidic acid or LPA). Third, the enzyme 1-acyl-sn-glycerol-3-phosphate acyltransferase converts LPA into phosphatidic acid (PA or 1,2-diacyl-sn-glycerol 3-phosphate) by esterifying an acyl-group to the sn-2 position of the glycerol backbone. PA is then transferred to the inner mitochondrial membrane to continue cardiolipin synthesis. Fourth, magnesium-dependent phosphatidate cytidylyltransferase catalyzes the conversion of PA into CDP-diacylglycerol. Fifth, CDP-diacylglycerol--glycerol-3-phosphate 3-phosphatidyltransferase synthesizes phosphatidylglycerophosphate (PGP). Sixth, phosphatidylglycerophosphatase and protein-tyrosine phosphatase dephosphorylates PGP to form phosphatidylglycerol (PG). Last, cardiolipin synthase catalyzes the synthesis of cardiolipin by transferring a phosphatidyl group from a second CDP-diacylglycerol to PG. It requires a divalent metal cation cofactor.